KBase model GCF_000176915.2: Valine, leucine and isoleucine biosynthesis
Organism: Pseudodesulfovibrio aespoeensis Aspo-2
8 reactions and 6 genes.
The model file names no subsystems; reactions are grouped by the subsystem or pathway that their identifiers have in BiGG, VMH, KEGG or MetaCyc, so a group may be only a fragment of its pathway.

- H2O + Acetyl-CoA + 3-Methyl-2-oxobutanoate → CoA + H+ + 2-Isopropylmalate in the cytosol. acetyl-CoA:3-methyl-2-oxobutanoate C-acetyltransferase (thioester-hydrolysing, carboxymethyl-forming) (EC 2.3.3.13, 4.1.3.12), encoded by DAES_RS09625.
- 2-Isopropylmalate ⇌ H2O + 2-Isopropylmaleate in the cytosol. 2-Isopropylmalate hydro-lyase (EC 4.2.1.33), encoded by DAES_RS09615 or DAES_RS09620 or (DAES_RS09615 and DAES_RS09620).
- 3-Isopropylmalate ⇌ H2O + 2-Isopropylmaleate in the cytosol. 3-Isopropylmalate hydro-lyase (EC 4.2.1.33), encoded by DAES_RS09615 or DAES_RS09620 or (DAES_RS09615 and DAES_RS09620).
- 2-Aceto-2-hydroxybutanoate ⇌ (R)-3-Hydroxy-3-methyl-2-oxopentanoate in the cytosol. (S)-2-Aceto-2-hydroxybutanoate:NADP+ oxidoreductase (isomerizing) (EC 1.1.1.86, 5.4.99.3), encoded by DAES_RS08895.
- NADP + 2,3-Dihydroxy-3-methylvalerate ⇌ NADPH + H+ + (R)-3-Hydroxy-3-methyl-2-oxopentanoate in the cytosol. (R)-2,3-Dihydroxy-3-methylpentanoate:NADP+ oxidoreductase (isomerizing) (EC 1.1.1.86), encoded by DAES_RS08895.
- NAD + 3-Isopropylmalate ⇌ NADH + H+ + 2-isopropyl-3-oxosuccinate in the cytosol. 3-Isopropylmalate:NAD+ oxidoreductase (EC 1.1.1.85), encoded by DAES_RS09610.
- 2,3-Dihydroxy-3-methylvalerate → H2O + 3MOP in the cytosol. (R)-2,3-Dihydroxy-3-methylpentanoate hydro-lyase (EC 4.2.1.9), encoded by DAES_RS04100.
- NADP + 2,3-Dihydroxy-isovalerate ⇌ NADPH + H+ + 2-Oxo-3-hydroxyisovalerate in the cytosol. (R)-2,3-Dihydroxy-3-methylbutanoate:NADP+ oxidoreductase (isomerizing) (EC 1.1.1.86), encoded by DAES_RS08895.